A KEGG organism pathway
Organism: Harpia harpyja (harpy eagle) (Eukaryotes > Animals > Birds > Accipitriformes)
Genes are placed on KEGG's reference pathway by orthology. The organism may not use every step.
Only part of this genome's gene assignments is listed here. (part 1 of 2)

Reaction sequence 1:
Step 1: Glycine <=> 5-Aminolevulinate. Succinyl-CoA + Glycine <=> 5-Aminolevulinate + CoA + CO2 (R00830, EC 2.3.1.37). Catalysed by 5-aminolevulinate synthase: ALAS1 (128137433).
Step 2: 5-Aminolevulinate <=> Porphobilinogen. 2 5-Aminolevulinate <=> Porphobilinogen + 2 H2O (R00036, EC 4.2.1.24). Catalysed by porphobilinogen synthase: ALAD (128154374).
Step 3: Porphobilinogen <=> Hydroxymethylbilane. 4 Porphobilinogen + H2O <=> Hydroxymethylbilane + 4 Ammonia (R00084, EC 2.5.1.61). Catalysed by hydroxymethylbilane synthase: HMBS (128140301).
Step 4: Hydroxymethylbilane <=> Uroporphyrinogen III. Hydroxymethylbilane <=> Uroporphyrinogen III + H2O (R03165, EC 4.2.1.75). Catalysed by uroporphyrinogen-III synthase: UROS (128146784).
Step 5: Uroporphyrinogen III <=> Coproporphyrinogen III. Uroporphyrinogen III <=> Coproporphyrinogen III + 4 CO2 (R03197, EC 4.1.1.37). Catalysed by uroporphyrinogen decarboxylase: UROD (128147644).
Step 6: Coproporphyrinogen III <=> Protoporphyrinogen IX. Coproporphyrinogen III + Oxygen <=> Protoporphyrinogen IX + 2 CO2 + 2 H2O (R03220, EC 1.3.3.3). Catalysed by coproporphyrinogen III oxidase: CPOX (128144862).
Step 7: Protoporphyrinogen IX <=> Protoporphyrin. Protoporphyrinogen IX + 3 Oxygen <=> Protoporphyrin + 3 Hydrogen peroxide (R03222, EC 1.3.3.4). Catalysed by protoporphyrinogen/coproporphyrinogen III oxidase: PPOX (128145958).
Step 8: Protoporphyrin <=> Heme. Protoporphyrin + Fe2+ <=> Heme + 2 H+ (R00310, EC 4.98.1.1). Catalysed by protoporphyrin/coproporphyrin ferrochelatase: FECH (128136943).

Reaction sequence 2:
Step 1: Acetyl-CoA <=> Acetoacetyl-CoA. 2 Acetyl-CoA <=> CoA + Acetoacetyl-CoA (R00238, EC 2.3.1.16, 2.3.1.9). Catalysed by acetyl-CoA C-acetyltransferase: ACAT2 (128140648), ACAT1 (128153252); acetyl-CoA acyltransferase 2: ACAA2 (128137153); acetyl-CoA acyltransferase: HADHB (128151711); acetyl-CoA acyltransferase 1: ACAA1 (128150940).
Step 2: Acetoacetyl-CoA + Acetyl-CoA <=> (S)-3-Hydroxy-3-methylglutaryl-CoA. (S)-3-Hydroxy-3-methylglutaryl-CoA + CoA <=> Acetyl-CoA + H2O + Acetoacetyl-CoA (R01978, EC 2.3.3.10). Catalysed by hydroxymethylglutaryl-CoA synthase: 128136281, HMGCS1 (128137906), HMGCS2 (128147784).
Step 3: (S)-3-Hydroxy-3-methylglutaryl-CoA <=> (R)-Mevalonate. (R)-Mevalonate + CoA + 2 NADP+ <=> (S)-3-Hydroxy-3-methylglutaryl-CoA + 2 NADPH + 2 H+ (R02082, EC 1.1.1.34). Catalysed by hydroxymethylglutaryl-CoA reductase (NADPH): 128136126, HMGCR (128137056).
Step 4: (R)-Mevalonate <=> (R)-5-Phosphomevalonate. ATP + (R)-Mevalonate <=> ADP + (R)-5-Phosphomevalonate (R02245, EC 2.7.1.36). Catalysed by mevalonate kinase: MVK (128146134).
Step 5: (R)-5-Phosphomevalonate <=> (R)-5-Diphosphomevalonate. ATP + (R)-5-Phosphomevalonate <=> ADP + (R)-5-Diphosphomevalonate (R03245, EC 2.7.4.2). Catalysed by phosphomevalonate kinase: PMVK (128145855).
Step 6: (R)-5-Diphosphomevalonate <=> Isopentenyl diphosphate. ATP + (R)-5-Diphosphomevalonate <=> ADP + Orthophosphate + Isopentenyl diphosphate + CO2 (R01121, EC 4.1.1.33). Catalysed by diphosphomevalonate decarboxylase: MVD (128145368).
Step 7: Isopentenyl diphosphate <=> Dimethylallyl diphosphate (R01123, EC 5.3.3.2). Catalysed by isopentenyl-diphosphate Delta-isomerase: 128150335.

Reaction sequence 3:
Step 1: Dimethylallyl diphosphate + Isopentenyl diphosphate <=> Geranyl diphosphate. Dimethylallyl diphosphate + Isopentenyl diphosphate <=> Diphosphate + Geranyl diphosphate (R01658, EC 2.5.1.1). Catalysed by farnesyl diphosphate synthase: FDPS (128146093); geranylgeranyl diphosphate synthase, type III: GGPS1 (128149974).
Step 2: Geranyl diphosphate + Isopentenyl diphosphate <=> trans,trans-Farnesyl diphosphate. Geranyl diphosphate + Isopentenyl diphosphate <=> Diphosphate + trans,trans-Farnesyl diphosphate (R02003, EC 2.5.1.10). Catalysed by farnesyl diphosphate synthase: FDPS; geranylgeranyl diphosphate synthase, type III: GGPS1.
Step 3: trans,trans-Farnesyl diphosphate + Isopentenyl diphosphate <=> Geranylgeranyl diphosphate. trans,trans-Farnesyl diphosphate + Isopentenyl diphosphate <=> Diphosphate + Geranylgeranyl diphosphate (R02061, EC 2.5.1.29). Catalysed by geranylgeranyl diphosphate synthase, type III: GGPS1.

Reaction sequence 4 (genes listed for only part of it):
Step 1: trans,trans-Farnesyl diphosphate <=> Presqualene diphosphate. 2 trans,trans-Farnesyl diphosphate <=> Diphosphate + Presqualene diphosphate (R00702, EC 2.5.1.21). Catalysed by farnesyl-diphosphate farnesyltransferase: FDFT1 (128151719).
Step 2: Presqualene diphosphate <=> Squalene. Presqualene diphosphate + NADPH + H+ <=> Diphosphate + Squalene + NADP+ (R02872, EC 2.5.1.21). Catalysed by farnesyl-diphosphate farnesyltransferase: FDFT1.
Step 3: Squalene <=> (S)-2,3-Epoxysqualene. Squalene + Oxygen + [Reduced NADPH---hemoprotein reductase] <=> (S)-2,3-Epoxysqualene + [Oxidized NADPH---hemoprotein reductase] + H2O (R02874, EC 1.14.14.17). Catalysed by squalene monooxygenase: SQLE (128141909).
Step 4: (S)-2,3-Epoxysqualene <=> Lanosterol (R03199, EC 5.4.99.7). Catalysed by lanosterol synthase: LSS (128144617).
Step 5: Lanosterol <=> 4,4-Dimethyl-5alpha-cholesta-8,14,24-trien-3beta-ol. Lanosterol + 3 [Reduced NADPH---hemoprotein reductase] + 3 Oxygen <=> 4,4-Dimethyl-5alpha-cholesta-8,14,24-trien-3beta-ol + Formate + 3 [Oxidized NADPH---hemoprotein reductase] + 4 H2O (R05640, EC 1.14.14.154). Catalysed by sterol 14alpha-demethylase: 128148567.
Step 6: 4,4-Dimethyl-5alpha-cholesta-8,14,24-trien-3beta-ol <=> 14-Demethyllanosterol. 14-Demethyllanosterol + NADP+ <=> 4,4-Dimethyl-5alpha-cholesta-8,14,24-trien-3beta-ol + NADPH + H+ (R05639, EC 1.3.1.70). Catalysed by Delta14-sterol reductase (lamin-B receptor): LBR (128149895).
Step 7: 14-Demethyllanosterol <=> 4alpha-Methylzymosterol-4-carboxylate. 14-Demethyllanosterol + 6 Ferrocytochrome b5 + 3 Oxygen + 6 H+ <=> 4alpha-Methylzymosterol-4-carboxylate + 6 Ferricytochrome b5 + 4 H2O (R07509, EC 1.14.18.9). Catalysed by methylsterol monooxygenase: MSMO1 (128137587).
Step 8: 4alpha-Methylzymosterol-4-carboxylate <=> 3-Keto-4-methylzymosterol. 4alpha-Methylzymosterol-4-carboxylate + NADP+ <=> 3-Keto-4-methylzymosterol + NADPH + H+ + CO2 (R07494, EC 1.1.1.170). Catalysed by sterol-4alpha-carboxylate 3-dehydrogenase (decarboxylating): NSDHL (128153952).
Step 9: 3-Keto-4-methylzymosterol <=> 4alpha-Methylzymosterol. 3-Keto-4-methylzymosterol + NADPH + H+ <=> 4alpha-Methylzymosterol + NADP+ (R07495, EC 1.1.1.270). Catalysed by 17beta-estradiol 17-dehydrogenase / 3beta-hydroxysteroid 3-dehydrogenase: HSD17B7 (128148126).
Step 10: 4alpha-Methylzymosterol <=> 4alpha-Carboxy-5alpha-cholesta-8,24-dien-3beta-ol. 4alpha-Methylzymosterol + 6 Ferrocytochrome b5 + 3 Oxygen + 6 H+ <=> 4alpha-Carboxy-5alpha-cholesta-8,24-dien-3beta-ol + 6 Ferricytochrome b5 + 4 H2O (R12403, EC 1.14.18.9). Catalysed by methylsterol monooxygenase: MSMO1.
Step 11: 4alpha-Carboxy-5alpha-cholesta-8,24-dien-3beta-ol <=> Zymosterone. 4alpha-Carboxy-5alpha-cholesta-8,24-dien-3beta-ol + NADP+ <=> Zymosterone + NADPH + H+ + CO2 (R12404, EC 1.1.1.170). Catalysed by sterol-4alpha-carboxylate 3-dehydrogenase (decarboxylating): NSDHL.
Step 12: Zymosterone <=> Zymosterol. Zymosterone + NADPH + H+ <=> Zymosterol + NADP+ (R12405, EC 1.1.1.270). Catalysed by 17beta-estradiol 17-dehydrogenase / 3beta-hydroxysteroid 3-dehydrogenase: HSD17B7.
Step 13: Zymosterol <=> Fecosterol. Reaction R04427.
Step 14: Fecosterol => Episterol. Reaction R07497.
Step 15: Episterol <=> 5-Dehydroepisterol. Episterol + 2 Ferrocytochrome b5 + Oxygen + 2 H+ <=> 5-Dehydroepisterol + 2 Ferricytochrome b5 + 2 H2O (R07491, EC 1.14.19.20). Catalysed by Delta7-sterol 5-desaturase: SC5D (128141577).
Step 16: 5-Dehydroepisterol <=> Ergosta-5,7,22,24(28)-tetraen-3beta-ol. Reaction R07506.
Step 17: Ergosta-5,7,22,24(28)-tetraen-3beta-ol <=> Ergosterol. Reaction R05641.
Step 18: Ergosterol => Vitamin D2. Ergosterol + hn <=> Vitamin D2 (R03677). Non-enzymatic.

Reaction sequence 5 (genes listed for only part of it):
Step 1: D-Ribulose 1,5-bisphosphate <=> 2-Phosphoglycolate + 3-Phospho-D-glycerate. Reaction R03140.
Step 2: 2-Phosphoglycolate <=> Glycolate. 2-Phosphoglycolate + H2O <=> Glycolate + Orthophosphate (R01334, EC 3.1.3.18). Catalysed by phosphoglycolate phosphatase: PGP (128134544).
Step 3: Glycolate + Oxygen <=> Glyoxylate + Hydrogen peroxide (R00475, EC 1.1.3.15). Catalysed by (S)-2-hydroxy-acid oxidase: HAO1 (128140404), HAO2 (128145230).
Step 4: Hydrogen peroxide <=> Oxygen. 2 Hydrogen peroxide <=> Oxygen + 2 H2O (R00009, EC 1.11.1.6). Catalysed by catalase: CAT (128152954).
Step 5: From the product of step 3: Glyoxylate + L-Glutamate <=> 2-Oxoglutarate + Glycine. Glycine + 2-Oxoglutarate <=> Glyoxylate + L-Glutamate (R00372, EC 2.6.1.44). Catalysed by alanine-glyoxylate transaminase / (R)-3-amino-2-methylpropionate-pyruvate transaminase: AGXT2 (128136495); alanine-glyoxylate transaminase / serine-glyoxylate transaminase / serine-pyruvate transaminase: AGXT (128149090).
- Alternative to step 5: Glyoxylate => Glycine. L-Alanine + Glyoxylate <=> Pyruvate + Glycine (R00369, EC 2.6.1.44). Catalysed by alanine-glyoxylate transaminase / (R)-3-amino-2-methylpropionate-pyruvate transaminase: AGXT2; alanine-glyoxylate transaminase / serine-glyoxylate transaminase / serine-pyruvate transaminase: AGXT.
Step 6: Glycine <=> L-Serine. 5,10-Methylenetetrahydrofolate + Glycine + H2O <=> Tetrahydrofolate + L-Serine (R00945, EC 2.1.2.1). Catalysed by glycine hydroxymethyltransferase: SHMT1 (128134642), SHMT2 (128151994).
Step 7: L-Serine + Glyoxylate <=> Hydroxypyruvate + Glycine (R00588, EC 2.6.1.45). Catalysed by alanine-glyoxylate transaminase / serine-glyoxylate transaminase / serine-pyruvate transaminase: AGXT.
Step 8: Hydroxypyruvate <=> D-Glycerate. D-Glycerate + NAD+ <=> Hydroxypyruvate + NADH + H+ (R01388, EC 1.1.1.81). Catalysed by glyoxylate/hydroxypyruvate reductase: GRHPR (128137514). Alternatively: D-Glycerate + NADP+ <=> Hydroxypyruvate + NADPH + H+ (R01392, EC 1.1.1.79, 1.1.1.81). Catalysed by glyoxylate/hydroxypyruvate reductase: GRHPR.
Step 9: D-Glycerate <=> 3-Phospho-D-glycerate. Reaction R01514.
Step 10: From the product of step 7: Glycine <=> Ammonia. Glycine + Tetrahydrofolate + NAD+ <=> 5,10-Methylenetetrahydrofolate + Ammonia + CO2 + NADH + H+ (R01221, EC 1.4.1.27). Catalysed by glycine cleavage system P protein (glycine dehydrogenase): GLDC (128137731); dihydrolipoyl dehydrogenase: DLD (128142711); glycine cleavage system T protein (aminomethyltransferase): AMT (128137518); glycine cleavage system H protein: GCSH (128145736).

Reaction sequence 6 (genes listed for only part of it):
Step 1: Acetyl-CoA + Oxaloacetate <=> Citrate. Citrate + CoA <=> Acetyl-CoA + H2O + Oxaloacetate (R00351, EC 2.3.3.1). Catalysed by citrate synthase: CS (128152109).
Step 2: Citrate <=> cis-Aconitate. Citrate <=> cis-Aconitate + H2O (R01325, EC 4.2.1.3). Catalysed by aconitate hydratase: ACO1 (128136511), ACO2 (128143613).
Step 3: cis-Aconitate <=> Isocitrate. Isocitrate <=> cis-Aconitate + H2O (R01900, EC 4.2.1.3). Catalysed by aconitate hydratase: ACO1, ACO2.
Step 4: Isocitrate <=> Glyoxylate. Reaction R00479.
Step 5: Acetyl-CoA + Glyoxylate => (S)-Malate. Reaction R00472 or R00473 then R10612.
Step 6: (S)-Malate <=> Oxaloacetate. (S)-Malate + NAD+ <=> Oxaloacetate + NADH + H+ (R00342, EC 1.1.1.37). Catalysed by malate dehydrogenase: MDH1 (128140472); malate dehydrogenase: MDH2 (128149259).

Reaction sequence 7 (genes listed for only part of it):
Step 1: Ammonia <=> L-Glutamine. ATP + L-Glutamate + Ammonia <=> ADP + Orthophosphate + L-Glutamine (R00253, EC 6.3.1.2). Catalysed by glutamine synthetase: GLUL (128147870), 128154637.
Step 2: L-Glutamine <=> Carbamoyl phosphate. 2 ATP + L-Glutamine + HCO3- + H2O <=> 2 ADP + Orthophosphate + L-Glutamate + Carbamoyl phosphate (R00575, EC 6.3.5.5). Catalysed by carbamoyl-phosphate synthase / aspartate carbamoyltransferase / dihydroorotase: CAD (128151853).
Step 3: Carbamoyl phosphate <=> L-Citrulline. Carbamoyl phosphate + L-Ornithine <=> Orthophosphate + L-Citrulline (R01398, EC 2.1.3.3). Catalysed by ornithine carbamoyltransferase: OTC (128145117).
Step 4: L-Citrulline <=> N-(L-Arginino)succinate. ATP + L-Citrulline + L-Aspartate <=> AMP + Diphosphate + N-(L-Arginino)succinate (R01954, EC 6.3.4.5). Catalysed by argininosuccinate synthase: ASS1 (128154640).
Step 5: N-(L-Arginino)succinate <=> L-Arginine. Reaction R01086.
Step 6: L-Arginine <=> CO2 + Ammonia. Reaction R13308.

Further reactions:
- Obtusifoliol <=> 4alpha-Methyl-5alpha-ergosta-8,14,24(28)-trien-3beta-ol. Obtusifoliol + 3 [Reduced NADPH---hemoprotein reductase] + 3 Oxygen <=> 4alpha-Methyl-5alpha-ergosta-8,14,24(28)-trien-3beta-ol + Formate + 3 [Oxidized NADPH---hemoprotein reductase] + 4 H2O (R05731, EC 1.14.14.154). Catalysed by sterol 14alpha-demethylase: 128148567.
- 4alpha-Methylfecosterol <=> 24-Methylenelophenol (R07484, EC 5.3.3.5). Catalysed by cholestenol Delta-isomerase: EBP (128137996).
- Delta7-Avenasterol <=> 5-Dehydroavenasterol. Delta7-Avenasterol + 2 Ferrocytochrome b5 + Oxygen + 2 H+ <=> 5-Dehydroavenasterol + 2 Ferricytochrome b5 + 2 H2O (R07486, EC 1.14.19.20). Catalysed by Delta7-sterol 5-desaturase: SC5D.
- 5-Dehydroavenasterol <=> Isofucosterol (R07487, EC 1.3.1.21). Catalysed by 7-dehydrocholesterol reductase: DHCR7 (128152856).
- Isofucosterol <=> beta-Sitosterol. Isofucosterol + NADPH + H+ <=> beta-Sitosterol + NADP+ (R07488, EC 1.3.1.-). Catalysed by Delta24-sterol reductase: DHCR24 (128148575).
- 5-Dehydroepisterol <=> 24-Methylenecholesterol (R07492, EC 1.3.1.21). Catalysed by 7-dehydrocholesterol reductase: DHCR7.
- 24-Methylenecholesterol <=> Campesterol. 24-Methylenecholesterol + NADPH + H+ <=> Campesterol + NADP+ (R07493, EC 1.3.1.-). Catalysed by Delta24-sterol reductase: DHCR24.
- OPC8-CoA <=> trans-2-Enoyl-OPC8-CoA. OPC8-CoA + FAD <=> trans-2-Enoyl-OPC8-CoA + FADH2 (R07888, EC 1.3.3.6). Catalysed by acyl-CoA oxidase: ACOX3 (128138889), ACOX1 (128150677).
- 3-Oxo-OPC8-CoA <=> OPC6-CoA. OPC6-CoA + Acetyl-CoA <=> CoA + 3-Oxo-OPC8-CoA (R07891, EC 2.3.1.16). Catalysed by acetyl-CoA acyltransferase 1: ACAA1.
- OPC6-CoA <=> trans-2-Enoyl-OPC6-CoA. OPC6-CoA + FAD <=> trans-2-Enoyl-OPC6-CoA + FADH2 (R07892, EC 1.3.3.6). Catalysed by acyl-CoA oxidase: ACOX3, ACOX1.
- 3-Oxo-OPC6-CoA <=> OPC4-CoA. OPC4-CoA + Acetyl-CoA <=> CoA + 3-Oxo-OPC6-CoA (R07895, EC 2.3.1.16). Catalysed by acetyl-CoA acyltransferase 1: ACAA1.
- OPC4-CoA <=> trans-2-Enoyl-OPC4-CoA. OPC4-CoA + FAD <=> trans-2-Enoyl-OPC4-CoA + FADH2 (R07896, EC 1.3.3.6). Catalysed by acyl-CoA oxidase: ACOX3, ACOX1.
- 3-Oxo-OPC4-CoA <=> (+)-7-Isojasmonic acid CoA. (+)-7-Isojasmonic acid CoA + Acetyl-CoA <=> CoA + 3-Oxo-OPC4-CoA (R07899, EC 2.3.1.16). Catalysed by acetyl-CoA acyltransferase 1: ACAA1.
- 3-Methyl-2-oxobutanoic acid <=> L-Valine. L-Valine + 2-Oxoglutarate <=> 3-Methyl-2-oxobutanoic acid + L-Glutamate (R01214, EC 2.6.1.42). Catalysed by branched-chain amino acid aminotransferase: BCAT1 (128142753).
- (S)-3-Methyl-2-oxopentanoic acid <=> L-Isoleucine. L-Isoleucine + 2-Oxoglutarate <=> (S)-3-Methyl-2-oxopentanoic acid + L-Glutamate (R02199, EC 2.6.1.42). Catalysed by branched-chain amino acid aminotransferase: BCAT1.
- L-Glutamate <=> L-Glutamyl-tRNA(Glu). tRNA(Glu) + L-Glutamate + ATP <=> L-Glutamyl-tRNA(Glu) + Diphosphate + AMP (R05578, EC 6.1.1.17). Catalysed by glutamyl-tRNA synthetase: EARS2 (128134945); bifunctional glutamyl/prolyl-tRNA synthetase: EPRS1 (128149836).
- alpha-D-Sedoheptulopyranose 7-phosphate <=> 2-epi-5-epi-Valiolone. alpha-D-Sedoheptulopyranose 7-phosphate <=> 2-epi-5-epi-Valiolone + Orthophosphate (R10937, EC 4.2.3.152). Catalysed by 2-epi-5-epi-valiolone synthase: 128136609.
- Riboflavin <=> FMN. ATP + Riboflavin <=> ADP + FMN (R00549, EC 2.7.1.26). Catalysed by riboflavin kinase: RFK (128137387).
- FMN <=> FAD. ATP + FMN <=> Diphosphate + FAD (R00161, EC 2.7.7.2). Catalysed by FAD synthetase: FLAD1 (128146373).
- 4-Hydroxybenzoate + all-trans-Polyprenyl diphosphate <=> 4-Hydroxy-3-polyprenylbenzoate. all-trans-Polyprenyl diphosphate + 4-Hydroxybenzoate <=> 4-Hydroxy-3-polyprenylbenzoate + Diphosphate (R05000, EC 2.5.1.39). Catalysed by 4-hydroxybenzoate polyprenyltransferase: COQ2 (128134636).
- 2-Methoxy-6-all-trans-polyprenyl-1,4-benzoquinol <=> 5-Methoxy-2-methyl-3-(all-trans-polyprenyl)benzene-1,4-diol. S-Adenosyl-L-methionine + 2-Methoxy-6-all-trans-polyprenyl-1,4-benzoquinol <=> S-Adenosyl-L-homocysteine + 5-Methoxy-2-methyl-3-(all-trans-polyprenyl)benzene-1,4-diol (R09737, EC 2.1.1.201). Catalysed by 2-methoxy-6-polyprenyl-1,4-benzoquinol methylase: COQ5 (128145557).
- D-Fructose 6-phosphate <=> D-Mannose 6-phosphate. D-Mannose 6-phosphate <=> D-Fructose 6-phosphate (R00772, EC 5.3.1.8). Catalysed by mannose-6-phosphate isomerase: MPI (128151228).
- D-Mannose 6-phosphate <=> D-Mannose 1-phosphate (R01818, EC 5.4.2.8). Catalysed by phosphomannomutase: PMM2 (128135014), PMM1 (128143638).
- D-Mannose 1-phosphate <=> GDP-mannose. GTP + D-Mannose 1-phosphate <=> Diphosphate + GDP-mannose (R00885, EC 2.7.7.13). Catalysed by mannose-1-phosphate guanylyltransferase: GMPPB (128136746), GMPPA (128144420).
- L-Methionine <=> S-Adenosyl-L-methionine. Orthophosphate + Diphosphate + S-Adenosyl-L-methionine <=> ATP + L-Methionine + H2O (R00177, EC 2.5.1.6). Catalysed by S-adenosylmethionine synthetase: MAT2B (128134476), 128136486, MAT1A (128147556), MAT2A (128149937).
- L-Tryptophan <=> Tryptamine. L-Tryptophan <=> Tryptamine + CO2 (R00685, EC 4.1.1.105, 4.1.1.28). Catalysed by aromatic-L-amino-acid/L-tryptophan decarboxylase: DDC (128142194).
- Amylose <=> Starch (R02110, EC 2.4.1.18). Catalysed by 1,4-alpha-glucan branching enzyme: GBE1 (128145319).
- L-Aspartate <=> beta-Alanine. L-Aspartate <=> beta-Alanine + CO2 (R00489, EC 4.1.1.11, 4.1.1.15). Catalysed by glutamate decarboxylase: GAD1 (128143907), GAD2 (128149399); sulfinoalanine decarboxylase / aspartate 1-decarboxylase: GADL1 (128146264).
- dTDP-glucose <=> dTDP-4-oxo-6-deoxy-D-glucose. dTDP-glucose <=> dTDP-4-oxo-6-deoxy-D-glucose + H2O (R06513, EC 4.2.1.46). Catalysed by dTDP-glucose 4,6-dehydratase: TGDS (128141166).
- Phenylpyruvate <=> L-Phenylalanine. L-Phenylalanine + 2-Oxoglutarate <=> Phenylpyruvate + L-Glutamate (R00694, EC 2.6.1.1, 2.6.1.5). Catalysed by tyrosine aminotransferase: TAT (128146263); aspartate aminotransferase, cytoplasmic: GOT1 (128147083); aspartate aminotransferase, mitochondrial: GOT2 (128145718).
- 24-Methylenecholesterol <=> 24-epi-Campesterol. 24-Methylenecholesterol + NADPH + H+ <=> 24-epi-Campesterol + NADP+ (R11096, EC 1.3.1.-). Catalysed by Delta24-sterol reductase: DHCR24.
- trans,trans-Farnesyl diphosphate <=> ditrans,polycis-Polyprenyl diphosphate. trans,trans-Farnesyl diphosphate + n Isopentenyl diphosphate <=> ditrans,polycis-Polyprenyl diphosphate + n Diphosphate (R05556, EC 2.5.1.87). Catalysed by ditrans,polycis-polyprenyl diphosphate synthase: DHDDS (128152639); dehydrodolichyl diphosphate syntase complex subunit NUS1: NUS1 (128139179).
- trans,trans-Farnesyl diphosphate <=> all-trans-Decaprenyl diphosphate. trans,trans-Farnesyl diphosphate + 7 Isopentenyl diphosphate <=> all-trans-Decaprenyl diphosphate + 7 Diphosphate (R09249, EC 2.5.1.91). Catalysed by decaprenyl-diphosphate synthase subunit 1: PDSS1 (128149474); decaprenyl-diphosphate synthase subunit 2: PDSS2 (128139258).
- trans,trans-Farnesyl diphosphate <=> S-Farnesyl protein. trans,trans-Farnesyl diphosphate + Protein-cysteine <=> S-Farnesyl protein + Diphosphate (R09844, EC 2.5.1.58). Catalysed by protein farnesyltransferase subunit beta: FNTB (128153136); protein farnesyltransferase/geranylgeranyltransferase type-1 subunit alpha: FNTA (128136393).
- S-Farnesyl protein <=> Protein C-terminal S-farnesyl-L-cysteine. S-Farnesyl protein + H2O <=> Protein C-terminal S-farnesyl-L-cysteine + Peptide (R09845, EC 3.4.24.84). Catalysed by STE24 endopeptidase: ZMPSTE24 (128152659).
- Protein C-terminal S-farnesyl-L-cysteine <=> Protein C-terminal S-farnesyl-L-cysteine methyl ester. S-Adenosyl-L-methionine + Protein C-terminal S-farnesyl-L-cysteine <=> S-Adenosyl-L-homocysteine + Protein C-terminal S-farnesyl-L-cysteine methyl ester (R04496, EC 2.1.1.100). Catalysed by protein-S-isoprenylcysteine O-methyltransferase: ICMT (128144380).
- Farnesylcysteine <=> 2-trans,6-trans-Farnesal. Farnesylcysteine + Oxygen + H2O <=> 2-trans,6-trans-Farnesal + L-Cysteine + Hydrogen peroxide (R09562, EC 1.8.3.5, 1.8.3.6). Catalysed by prenylcysteine oxidase / farnesylcysteine lyase: PCYOX1 (128150356).
- Lanosterol <=> 4,4-Dimethyl-5alpha-cholesta-8,14,24-trien-3beta-ol. Lanosterol + 6 Reduced ferredoxin + 6 H+ + 3 Oxygen <=> 4,4-Dimethyl-5alpha-cholesta-8,14,24-trien-3beta-ol + Formate + 6 Oxidized ferredoxin + 4 H2O (R12323, EC 1.14.15.36). Catalysed by sterol 14alpha-demethylase: 128148567.
- Zymosterol <=> 5alpha-Cholest-8-en-3beta-ol. Zymosterol + NADPH + H+ <=> 5alpha-Cholest-8-en-3beta-ol + NADP+ (R07498, EC 1.3.1.72). Catalysed by Delta24-sterol reductase: DHCR24.
- Acyl-carrier protein + Malonyl-CoA <=> Malonyl-[acyl-carrier protein]. Malonyl-CoA + Acyl-carrier protein <=> CoA + Malonyl-[acyl-carrier protein] (R01626, EC 2.3.1.39). Catalysed by [acyl-carrier-protein] S-malonyltransferase: MCAT (128142738).
- Acetyl-CoA + Oxaloacetate <=> Citrate. ATP + Citrate + CoA <=> ADP + Orthophosphate + Acetyl-CoA + Oxaloacetate (R00352, EC 2.3.3.8). Catalysed by ATP citrate (pro-S)-lyase: ACLY (128140981).
- Acetyl-CoA <=> Malonyl-CoA. ATP + Acetyl-CoA + HCO3- <=> ADP + Orthophosphate + Malonyl-CoA (R00742, EC 6.4.1.2). Catalysed by acetyl-CoA carboxylase / biotin carboxylase 2: ACACB (128146253); acetyl-CoA carboxylase / biotin carboxylase 1: ACACA (128149329).
- Acetaldehyde <=> Acetate. Acetaldehyde + NAD+ + H2O <=> Acetate + NADH + H+ (R00710, EC 1.2.1.3). Catalysed by aldehyde dehydrogenase (NAD+): ALDH2 (128145433), 128148729, 128149155; aldehyde dehydrogenase family 9 member A1: ALDH9A1 (128147711); aldehyde dehydrogenase family 7 member A1: ALDH7A1 (128136378).
- Acetate <=> Acetyl-CoA. ATP + Acetate + CoA <=> AMP + Diphosphate + Acetyl-CoA (R00235, EC 6.2.1.1). Catalysed by acetyl-CoA synthetase: 128139790, ACSS2 (128143045), ACSS1 (128150511).
- Propanoyl-CoA + Acetyl-CoA <=> 2-Methylacetoacetyl-CoA. Propanoyl-CoA + Acetyl-CoA <=> CoA + 2-Methylacetoacetyl-CoA (R00927, EC 2.3.1.16). Catalysed by acetyl-CoA acyltransferase 2: ACAA2; acetyl-CoA acyltransferase: HADHB; acetyl-CoA acyltransferase 1: ACAA1.
- cis-beta-D-Glucosyl-2-hydroxycinnamate <=> cis-2-Hydroxycinnamate. cis-beta-D-Glucosyl-2-hydroxycinnamate + H2O <=> cis-2-Hydroxycinnamate + D-Glucose (R04998, EC 3.2.1.21). Catalysed by beta-glucosidase: 128153003; beta-glucosidase: 128139082.
- Very-long-chain acyl-CoA + Malonyl-CoA <=> Very-long-chain 3-oxoacyl-CoA. Very-long-chain acyl-CoA + Malonyl-CoA <=> Very-long-chain 3-oxoacyl-CoA + CO2 + CoA (R10825, EC 2.3.1.199). Catalysed by elongation of very long chain fatty acids protein 6: ELOVL6 (128135536), ELOVL3 (128147452); elongation of very long chain fatty acids protein 2: ELOVL2 (128135071); elongation of very long chain fatty acids protein 5: ELOVL5 (128152007); elongation of very long chain fatty acids protein 1: ELOVL1 (128148075); elongation of very long chain fatty acids protein 4: ELOVL4 (128139381), 128142956; elongation of very long chain fatty acids protein 7: 128136181, ELOVL7 (128137613).
- Malonyl-CoA <=> Dodecanoyl-[acyl-carrier protein]. Malonyl-CoA + Acetyl-CoA <=> Dodecanoyl-[acyl-carrier protein] (R11671). Catalysed by [acyl-carrier-protein] S-malonyltransferase: MCAT.
- 4-Hydroxybenzoate + all-trans-Nonaprenyl diphosphate <=> 3-Nonaprenyl-4-hydroxybenzoate. all-trans-Nonaprenyl diphosphate + 4-Hydroxybenzoate <=> Diphosphate + 3-Nonaprenyl-4-hydroxybenzoate (R07273, EC 2.5.1.39). Catalysed by 4-hydroxybenzoate polyprenyltransferase: COQ2.
- (9Z,12Z,15Z)-Octadecatrienoic acid <=> Stearidonic acid. (9Z,12Z,15Z)-Octadecatrienoic acid + Reduced acceptor + Oxygen <=> Stearidonic acid + Acceptor + 2 H2O (R07861, EC 1.14.19.-). Catalysed by acyl-CoA 6-desaturase (Delta-6 desaturase): 128152955.
- L-Aspartate <=> Oxaloacetate. L-Aspartate + 2-Oxoglutarate <=> Oxaloacetate + L-Glutamate (R00355, EC 2.6.1.1). Catalysed by aspartate aminotransferase, cytoplasmic: GOT1; aspartate aminotransferase, mitochondrial: GOT2.
- Pyruvate <=> Phosphoenolpyruvate. ATP + Pyruvate <=> ADP + Phosphoenolpyruvate (R00200, EC 2.7.1.40). Catalysed by pyruvate kinase: PKM (128150901).
- Pyruvate <=> Acetyl-CoA. Pyruvate + CoA + NAD+ <=> Acetyl-CoA + CO2 + NADH + H+ (R00209, EC 1.2.1.104). Catalysed by pyruvate dehydrogenase E1 component subunit alpha: PDHA1 (128144871); pyruvate dehydrogenase E1 component subunit beta: PDHB (128136421); dihydrolipoyl dehydrogenase: DLD; pyruvate dehydrogenase E2 component (dihydrolipoyllysine-residue acetyltransferase): DLAT (128141612).
- Oxaloacetate <=> Phosphoenolpyruvate. GTP + Oxaloacetate <=> GDP + Phosphoenolpyruvate + CO2 (R00431, EC 4.1.1.32). Catalysed by phosphoenolpyruvate carboxykinase (GTP): PCK2 (128138270), PCK1 (128141050).
- Oxaloacetate <=> Phosphoenolpyruvate. ITP + Oxaloacetate <=> IDP + Phosphoenolpyruvate + CO2 (R00726, EC 4.1.1.32). Catalysed by phosphoenolpyruvate carboxykinase (GTP): PCK2, PCK1.
- Sinapyl alcohol <=> Syringyl lignin (R03919, EC 1.11.1.7). Catalysed by peroxiredoxin 6: PRDX6 (128147704).
- 3,4-Dihydroxy-L-phenylalanine <=> Dopamine. 3,4-Dihydroxy-L-phenylalanine <=> Dopamine + CO2 (R02080, EC 4.1.1.28). Catalysed by aromatic-L-amino-acid/L-tryptophan decarboxylase: DDC.
- Dopamine <=> 3,4-Dihydroxyphenylacetaldehyde. Dopamine + H2O + Oxygen <=> 3,4-Dihydroxyphenylacetaldehyde + Ammonia + Hydrogen peroxide (R04300, EC 1.4.3.21, 1.4.3.4). Catalysed by monoamine oxidase: 128145030; primary-amine oxidase: 128141028, 128141029.
- L-Tyrosine <=> 3-(4-Hydroxyphenyl)pyruvate. L-Tyrosine + H2O + Oxygen <=> 3-(4-Hydroxyphenyl)pyruvate + Ammonia + Hydrogen peroxide (R00729, EC 1.4.3.2). Catalysed by L-amino-acid oxidase: IL4I1 (128135867).
- L-Tyrosine <=> 3,4-Dihydroxy-L-phenylalanine. L-Tyrosine + Oxygen <=> 3,4-Dihydroxy-L-phenylalanine + H2O (R00731, EC 1.14.18.1). Catalysed by tyrosinase: TYR (128153351).
- L-Tyrosine <=> 3-(4-Hydroxyphenyl)pyruvate. L-Tyrosine + 2-Oxoglutarate <=> 3-(4-Hydroxyphenyl)pyruvate + L-Glutamate (R00734, EC 2.6.1.1, 2.6.1.5). Catalysed by tyrosine aminotransferase: TAT; aspartate aminotransferase, cytoplasmic: GOT1; aspartate aminotransferase, mitochondrial: GOT2.
- L-Tyrosine <=> Tyramine. L-Tyrosine <=> Tyramine + CO2 (R00736, EC 4.1.1.28). Catalysed by aromatic-L-amino-acid/L-tryptophan decarboxylase: DDC.
- Tyramine <=> Dopamine. Tyramine + Oxygen + NADH + H+ <=> Dopamine + NAD+ + H2O (R02383, EC 1.14.18.1). Catalysed by tyrosinase: TYR.
- L-Tyrosine <=> 3,4-Dihydroxy-L-phenylalanine. L-Tyrosine + Tetrahydrobiopterin + Oxygen <=> 3,4-Dihydroxy-L-phenylalanine + 4a-Hydroxytetrahydrobiopterin (R07212, EC 1.14.16.2). Catalysed by tyrosine 3-monooxygenase: 128143487, TH (128152685).
- Coniferyl alcohol <=> Guaiacyl lignin (R02596, EC 1.11.1.7). Catalysed by peroxiredoxin 6: PRDX6.
- 4-Coumaryl alcohol <=> p-Hydroxyphenyl lignin (R04007, EC 1.11.1.7). Catalysed by peroxiredoxin 6: PRDX6.
- Dimethylallyl diphosphate <=> tRNA containing 6-isopentenyladenosine. Dimethylallyl diphosphate + tRNA adenine <=> Diphosphate + tRNA containing 6-isopentenyladenosine (R01122, EC 2.5.1.75). Catalysed by tRNA dimethylallyltransferase: TRIT1 (128152693).
- Menaquinol <=> 2,3-Epoxymenaquinone. 2,3-Epoxymenaquinone + Gla protein + H2O <=> Menaquinol + Gla protein precursor + CO2 + Oxygen (R09991, EC 4.1.1.90). Catalysed by vitamin K-dependent gamma-carboxylase: GGCX (128149927).
- Menaquinone <=> 2,3-Epoxymenaquinone. 2,3-Epoxymenaquinone + Dithiothreitol <=> Menaquinone + Oxidized dithiothreitol + H2O (R09992, EC 1.17.4.4). Catalysed by vitamin-K-epoxide reductase (warfarin-sensitive): 128136019, VKORC1L1 (128149538).
- Phylloquinone <=> Vitamin K1 epoxide. Phylloquinone + Oxidized dithiothreitol + H2O <=> Vitamin K1 epoxide + Dithiothreitol (R03511, EC 1.17.4.4). Catalysed by vitamin-K-epoxide reductase (warfarin-sensitive): 128136019, VKORC1L1.
- Phylloquinol <=> Vitamin K1 epoxide. Gla protein + Vitamin K1 epoxide + H2O <=> Gla protein precursor + Phylloquinol + CO2 + Oxygen (R05144, EC 4.1.1.90). Catalysed by vitamin K-dependent gamma-carboxylase: GGCX.
- L-Histidine <=> Histamine. L-Histidine <=> Histamine + CO2 (R01167, EC 4.1.1.22). Catalysed by histidine decarboxylase: HDC (128151255).
- 2-Oxoglutarate <=> Succinyl-CoA. 2-Oxoglutarate + CoA + NAD+ <=> Succinyl-CoA + CO2 + NADH + H+ (R08549, EC 1.2.1.105). Catalysed by 2-oxoglutarate dehydrogenase E1 component: OGDHL (128147274), OGDH (128150218); dihydrolipoyl dehydrogenase: DLD; 2-oxoglutarate dehydrogenase E2 component (dihydrolipoamide succinyltransferase): DLST (128139807).
- L-Glutamate <=> L-Glutamyl 5-phosphate. ATP + L-Glutamate <=> ADP + L-Glutamyl 5-phosphate (R00239, EC 2.7.2.11). Catalysed by delta-1-pyrroline-5-carboxylate synthetase: ALDH18A1 (128146743).
- Uroporphyrinogen I <=> Coproporphyrinogen I. Uroporphyrinogen I <=> Coproporphyrinogen I + 4 CO2 (R04972, EC 4.1.1.37). Catalysed by uroporphyrinogen decarboxylase: UROD.
- Coproporphyrinogen III <=> Coproporphyrin III. Coproporphyrinogen III + 3 Oxygen <=> Coproporphyrin III + 3 Hydrogen peroxide (R04178, EC 1.3.3.15). Catalysed by protoporphyrinogen/coproporphyrinogen III oxidase: PPOX.
- Heme <=> Biliverdin. Heme + 3 [Reduced NADPH---hemoprotein reductase] + 3 Oxygen <=> Biliverdin + CO + Fe2+ + 3 [Oxidized NADPH---hemoprotein reductase] + 3 H2O (R00311, EC 1.14.14.18). Catalysed by heme oxygenase 1: HMOX1 (128143306).
- Heme <=> Heme O. Heme + H2O + trans,trans-Farnesyl diphosphate <=> Heme O + Diphosphate (R07411, EC 2.5.1.141). Catalysed by heme o synthase: 128151080.
- Heme O <=> Heme A. Heme O + H2O + 2 Acceptor <=> Heme A + 2 Reduced acceptor (R07412, EC 1.17.99.9). Catalysed by heme a synthase: COX15 (128147543).
- 3-Phospho-D-glycerate <=> 3-Phospho-D-glyceroyl phosphate. ATP + 3-Phospho-D-glycerate <=> ADP + 3-Phospho-D-glyceroyl phosphate (R01512, EC 2.7.2.3). Catalysed by phosphoglycerate kinase: PGK1 (128153829).
- 3-Phospho-D-glycerate <=> 3-Phosphonooxypyruvate. 3-Phospho-D-glycerate + NAD+ <=> 3-Phosphonooxypyruvate + NADH + H+ (R01513, EC 1.1.1.95). Catalysed by D-3-phosphoglycerate dehydrogenase / 2-oxoglutarate reductase: PHGDH (128147783).
- L-Serine <=> Pyruvate. L-Serine <=> Pyruvate + Ammonia (R00220, EC 4.3.1.17, 4.3.1.19). Catalysed by threonine dehydratase: 128146927; L-serine/L-threonine ammonia-lyase: SDSL (128146549).
- L-Serine <=> O-Phospho-L-serine. O-Phospho-L-serine + H2O <=> L-Serine + Orthophosphate (R00582, EC 3.1.3.3). Catalysed by phosphoserine phosphatase: PSPH (128148704).
- O-Phospho-L-serine <=> 3-Phosphonooxypyruvate. O-Phospho-L-serine + 2-Oxoglutarate <=> 3-Phosphonooxypyruvate + L-Glutamate (R04173, EC 2.6.1.52). Catalysed by phosphoserine aminotransferase: PSAT1 (128136929).
- L-Serine <=> L-Cysteine. L-Serine + Hydrogen sulfide <=> L-Cysteine + H2O (R00891, EC 4.2.1.22). Catalysed by cystathionine beta-synthase: 128145141.
- L-Serine <=> L-Cystathionine. L-Serine + L-Homocysteine <=> L-Cystathionine + H2O (R01290, EC 4.2.1.22). Catalysed by cystathionine beta-synthase: 128145141.
- L-Cystathionine <=> L-Cysteine. L-Cystathionine + H2O <=> L-Cysteine + Ammonia + 2-Oxobutanoate (R01001, EC 4.4.1.1). Catalysed by cystathionine gamma-lyase: CTH (128148211).
- L-Cystathionine <=> L-Homocysteine. L-Cystathionine + H2O <=> L-Homocysteine + Ammonia + Pyruvate (R01286, EC 4.4.1.13). Catalysed by kynurenine---oxoglutarate transaminase / cysteine-S-conjugate beta-lyase / glutamine---phenylpyruvate transaminase: KYAT3 (128148485).
- L-Homocysteine <=> L-Methionine. 5-Methyltetrahydrofolate + L-Homocysteine <=> Tetrahydrofolate + L-Methionine (R00946, EC 2.1.1.13). Catalysed by 5-methyltetrahydrofolate--homocysteine methyltransferase: MTR (128150093).
- 2-Oxo-5-methylthiopentanoic acid <=> Homomethionine. 2-Oxo-5-methylthiopentanoic acid + L-Amino acid <=> Homomethionine + 2-Oxo acid (R08622, EC 2.6.1.-). Catalysed by branched-chain amino acid aminotransferase: BCAT1.
- L-Homocysteine <=> L-Methionine. Betaine + L-Homocysteine <=> N,N-Dimethylglycine + L-Methionine (R02821, EC 2.1.1.5). Catalysed by betaine-homocysteine S-methyltransferase: 128136644.
- D-Glycerate <=> 2-Phospho-D-glycerate. D-Glycerate + ATP <=> 2-Phospho-D-glycerate + ADP (R08572, EC 2.7.1.165). Catalysed by glycerate 2-kinase: GLYCTK (128137018).
- 2-Phospho-D-glycerate <=> Phosphoenolpyruvate. 2-Phospho-D-glycerate <=> Phosphoenolpyruvate + H2O (R00658, EC 4.2.1.11). Catalysed by enolase 1/2/3: ENO3 (128138311), ENO1 (128144016), ENO2 (128145214); enolase 4: ENO4 (128147473).
- 2-Phospho-D-glycerate <=> 3-Phospho-D-glycerate (R01518, EC 5.4.2.11). Catalysed by 2,3-bisphosphoglycerate-dependent phosphoglycerate mutase: PGAM1 (128147071); bisphosphoglycerate/phosphoglycerate mutase: BPGM (128143482).
- Ammonia <=> L-Glutamine. L-Glutamine + H2O <=> L-Glutamate + Ammonia (R00256, EC 3.5.1.2, 6.3.5.5). Catalysed by glutaminase: GLS (128143804); carbamoyl-phosphate synthase / aspartate carbamoyltransferase / dihydroorotase: CAD.
- L-Proline <=> (S)-1-Pyrroline-5-carboxylate. L-Proline + NAD+ <=> (S)-1-Pyrroline-5-carboxylate + NADH + H+ (R01248, EC 1.5.1.2). Catalysed by pyrroline-5-carboxylate reductase: PYCR3 (128142334), PYCR1 (128151174).
- L-Proline <=> (S)-1-Pyrroline-5-carboxylate. L-Proline + NADP+ <=> (S)-1-Pyrroline-5-carboxylate + NADPH + H+ (R01251, EC 1.5.1.2). Catalysed by pyrroline-5-carboxylate reductase: PYCR3, PYCR1.
- L-Proline <=> (S)-1-Pyrroline-5-carboxylate. L-Proline + Quinone <=> (S)-1-Pyrroline-5-carboxylate + Hydroquinone (R01253, EC 1.5.5.2). Catalysed by proline dehydrogenase: PRODH (128146073).
- ATP + Glycerol <=> ADP + sn-Glycerol 3-phosphate (R00847, EC 2.7.1.30). Catalysed by glycerol kinase: GK (128144940).
- ATP + Glycerone <=> ADP + Glycerone phosphate (R01011, EC 2.7.1.29). Catalysed by triose/dihydroxyacetone kinase / FAD-AMP lyase (cyclizing): TKFC (128153092).
- ADP <=> ATP. ATP + H2O <=> ADP + Orthophosphate (R00086, EC 3.6.1.15, 3.6.1.5, 3.6.1.-). Catalysed by adenosinetriphosphatase: ENTPD2 (128154540); apyrase: ENTPD3 (128146064), ENTPD1 (128146959), ENTPD8 (128154426), 128154741, 128154790; nucleoside-triphosphatase: NTPCR (128149842).
- ATP + 1-Acylglycerol <=> ADP + 1-Acyl-sn-glycerol 3-phosphate (R02757, EC 2.7.1.94). Catalysed by acylglycerol kinase: AGK (128142634).
- Links 1-Acylglycerol and Glycerol. 1-Acylglycerol + H2O <=> Glycerol + Fatty acid (R01351, EC 3.1.1.23). Catalysed by acylglycerol lipase: MGLL (128136413).
- Links D-Glyceraldehyde and D-Glycerate. D-Glyceraldehyde + NAD+ + H2O <=> D-Glycerate + NADH + H+ (R01752, EC 1.2.1.3). Catalysed by aldehyde dehydrogenase (NAD+): ALDH2, 128148729, 128149155; aldehyde dehydrogenase family 9 member A1: ALDH9A1; aldehyde dehydrogenase family 7 member A1: ALDH7A1.
- Links Glycerol and Triacylglycerol. Glycerol + Fatty acid <=> Triacylglycerol (R01350, EC 3.1.1.34). Catalysed by lipoprotein lipase: LPL (128137180).
- Links Triacylglycerol and 1,2-Diacyl-sn-glycerol. Triacylglycerol + H2O <=> 1,2-Diacyl-sn-glycerol + Fatty acid (R02250, EC 3.1.1.3). Catalysed by bile salt-stimulated lipase: CEL (128154820); pancreatic triacylglycerol lipase: 128147077; patatin-like phospholipase domain-containing protein 2: 128143009, PNPLA2 (128152969); hepatic triacylglycerol lipase: LIPC (128151513); endothelial lipase: LIPG (128137484).

The pathway described above: Biosynthesis of secondary metabolites - Harpia harpyja (harpy eagle)
KEGG pathway hhar01110
Class: Pathway map
